Genome-scale model of Yarrowia lipolytica W29 (yhong075-sketch/iyali26_gem): Cysteine and methionine metabolism
Organism: Yarrowia lipolytica
28 reactions and 29 genes.

- acetyl-CoA + L-homoserine -> coenzyme A + O-acetyl-L-homoserine in the cytoplasm. homoserine O-trans-acetylase (EC 2.3.1.31), encoded by YALI1_C33270g [YALI1C33270g] or COBRAProtein427 [YALI1E01235g].
- L-cysteine + O-acetyl-L-homoserine -> acetate + L-cystathionine in the cytoplasm. cystathionine gamma-synthase (EC 2.5.1.48), encoded by YALI1_D21408g [YALI1D21408g].
- H2O + L-cystathionine -> pyruvate + ammonium + L-homocysteine in the cytoplasm. cystathionine b-lyase (EC 4.4.1.8, 4.4.1.13), encoded by YALI1_D00614g [YALI1D00614g].
- 5-methyltetrahydropteroyltri-L-glutamic acid + L-homocysteine -> L-methionine + tetrahydropteroyltri-L-glutamic acid in the cytoplasm. 5-methyltetrahydropteroyltriglutamate-homocysteine S-methyltransferase (EC 2.1.1.14), encoded by COBRAProtein64 [YALI1E15659g].
- H2O + L-methionine + ATP + H+_p+1 -> phosphate + diphosphate + S-adenosyl-L-methionine in the cytoplasm. methionine adenosyltransferase (EC 2.5.1.6), encoded by YALI1_B19079g [YALI1B19079g].
- S-adenosyl-L-methionine -> carbon dioxide + S-adenosylmethioninamine in the cytoplasm. adenosylmethionine decarboxylase (EC 4.1.1.50), encoded by COBRAProtein106 [YALI1D09712g] or YALI1_E24149g [YALI1E24149g].
- S-adenosylmethioninamine + putrescine -> 3 H+_p+1 + 5'-S-methyl-5'-thioadenosine + spermidine in the cytoplasm. spermidine synthase (EC 2.5.1.16), encoded by YALI1_E05701g [YALI1E05701g] or YALI1_E39295g [YALI1E39295g].
- 4-methylthio-2-oxobutanoate + L-glutamate + H+_p+1 -> 2-oxoglutarate + L-methionine in the cytoplasm. 2-keto-4-methylthiobutyrate transamination (EC 2.6.1.57), no gene assigned.
- H+_p+1 + 2-oxoglutarate + 3-Sulfino-L-alanine -> L-glutamate + 3-Sulfinylpyruvate in the cytoplasm. 3-sulfino-L-alanine:2-oxoglutarate aminotransferase (EC 2.6.1.1), encoded by YALI1_B03198g [YALI1B03198g] or YALI1_F36966g [YALI1F36966g].
- H2O + 3-Sulfinylpyruvate -> pyruvate + H+_p+1 + sulphite in the cytoplasm. NO NAME, no gene assigned.
- S-methyl-5-thio-alpha-D-ribose 1-phosphate + 2 H+_p+1 <-> S-methyl-5-thio-D-ribulose 1-phosphate in the cytoplasm. 5-methylthioribose-1-phosphate isomerase (EC 5.3.1.23), encoded by COBRAProtein66 [YALI1A16642g].
- S-methyl-5-thio-D-ribulose 1-phosphate -> 5-(methylsulfanyl)-2,3-dioxopentyl phosphate + H2O + 2 H+_p+1 in the cytoplasm. 5-methylthio-5-deoxy-D-ribulose 1-phosphate dehydratase (EC 4.2.1.109), encoded by COBRAProtein65 [YALI1C28497g].
- hydrogen sulfide + O-acetyl-L-serine + H+_p+1 -> acetate + L-cysteine in the cytoplasm. cysteine synthase (EC 2.5.1.47), encoded by COBRAProtein257 [YALI1E10364g] or YALI1_F18920g [YALI1F18920g] or YALI1_D33380g [YALI1D33380g].
- L-cysteine + O-succinyl-L-homoserine <-> L-cystathionine + succinate in the cytoplasm. O-succinylhomoserine lyase (L-cysteine) (EC 2.5.1.48, 4.4.1.1, 4.4.1.13), encoded by YALI1_D00614g [YALI1D00614g] or YALI1_F08705g [YALI1F08705g].
- oxygen + L-cysteine -> H+_p+1 + 3-Sulfino-L-alanine in the cytoplasm. L-Cysteine:oxygen oxidoreductase (EC 1.13.11.20), encoded by COBRAProtein1042 [YALI1F15367g].
- O-acetyl-L-homoserine + hydrogen sulfide + H+_p+1 -> L-homocysteine + acetate in the cytoplasm. O-acetylhomoserine (thiol)-lyase (EC 2.5.1.49), encoded by YALI1_D33380g [YALI1D33380g].
- L-homocysteine + S-adenosyl-L-methionine -> L-methionine + S-adenosyl-L-homocysteine + H+_p+1 in the cytoplasm. homocysteine S-methyltransferase (EC 2.1.1.10, 2.1.1.-), encoded by YALI1_F32969g [YALI1F32969g].
- H2O + S-adenosyl-L-homocysteine -> L-homocysteine + adenosine in the cytoplasm. adenosylhomocysteinase (EC 3.3.1.1, 3.13.2.1), encoded by YALI1_F15517g [YALI1F15517g].
- 2-oxoglutarate + L-cysteine <-> L-glutamate + Mercaptopyruvate in the cytoplasm. L-Cysteine:2-oxoglutarate aminotransferase (EC 2.6.1.1), encoded by YALI1_B03198g [YALI1B03198g] or YALI1_F36966g [YALI1F36966g].
- sulphite + Mercaptopyruvate -> pyruvate + Thiosulfate in the cytoplasm. 3-Mercaptopyruvate:cyanide sulfurtransferase (EC 2.8.1.2), encoded by YALI1_F30877g [YALI1F30877g].
- O-acetyl-L-serine + Thiosulfate + Thioredoxin -> H+_p+1 + acetate + L-cysteine + sulphite + Thioredoxin disulfide in the cytoplasm. O3-acetyl-L-serine:thiosulfate 2-amino-2-carboxyethyltransferase (reducing, L-cysteine-forming); O3-acetyl-L-serine acetate-lyase (thiosulfate-reducing, L-cysteine-forming) (EC 2.5.1.47), encoded by YALI1_D33380g [YALI1D33380g] or COBRAProtein257 [YALI1E10364g] or YALI1_F18920g [YALI1F18920g].
- 5-(methylsulfanyl)-2,3-dioxopentyl phosphate + 3 H2O -> 3 H+_p+1 + 4-methylthio-2-oxobutanoate + formate + phosphate in the cytoplasm. 2,3-diketo-5-methylthio-1-phosphopentane degradation reaction (EC 1.13.11.54, 1.13.11.53, 3.1.3.77), encoded by COBRAProtein11 [YALI1A14287g] and COBRAProtein12 [YALI1D20706g].
- phosphate + 5'-S-methyl-5'-thioadenosine -> adenine + S-methyl-5-thio-alpha-D-ribose 1-phosphate + 2 H+_p+1 in the cytoplasm. 5'-methylthioadenosine phosphorylase (EC 2.4.2.28), encoded by COBRAProtein56 [YALI1B17871g].
- O-acetyl-L-homoserine + methanethiol -> L-methionine + acetate in the cytoplasm. O-acetylhomoserine (thiol)-lyase (EC 2.5.1.49), encoded by YALI1_D33380g [YALI1D33380g].
- acetyl-CoA + L-serine -> coenzyme A + O-acetyl-L-serine in the cytoplasm. serine O-acetyltransferase (EC 2.3.1.30), no gene assigned.
- O-succinyl-L-homoserine + H2O -> ammonium + 2-oxobutanoate + succinate in the cytoplasm. O-succinylhomoserine lyase (elimination) (EC 2.5.1.48), encoded by YALI1_C30440g [YALI1C30440g] or YALI1_D21408g [YALI1D21408g]. Closed in the default model.
- L-serine -> H2O + dehydroalanine in the cytoplasm. L-Serine hydro-lyase (EC 4.3.1.17), encoded by COBRAProtein470 [YALI1E12987g] or YALI1_B21155g [YALI1B21155g].
- Thioredoxin + L-Methionine S-oxide -> H2O + L-methionine + Thioredoxin disulfide in the cytoplasm. L-methionine:oxidized-thioredoxin S-oxidoreductase (EC 1.8.4.13, 1.8.4.14), encoded by YALI1_F32534g [YALI1F32534g].

Genes: COBRAProtein11, COBRAProtein12, COBRAProtein56, COBRAProtein64, COBRAProtein65, COBRAProtein66, YALI1_F15517g, COBRAProtein106, YALI1_E24149g, YALI1_D00614g, YALI1_D21408g, COBRAProtein257, YALI1_F18920g, YALI1_D33380g, YALI1_F32969g, YALI1_C33270g, COBRAProtein427, YALI1_B19079g, YALI1_F08705g, YALI1_E05701g, YALI1_E39295g, YALI1_C30440g, COBRAProtein470, YALI1_B21155g, COBRAProtein1042, YALI1_B03198g, YALI1_F36966g, YALI1_F30877g, YALI1_F32534g